superpathway of chorismate metabolism in Collinsella sp. MS5
Subsystem of 1499681.0 (lanl/friendlyNets), a genome-scale metabolic model of Collinsella sp. MS5. It holds 4 reactions and 1 gene.
The model file names no subsystems; reactions are grouped by the subsystem or pathway that their identifiers have in BiGG, VMH, KEGG or MetaCyc, so a group may be only a fragment of its pathway.

reaction | equation | compartment | EC | gene rule | PMID
rxn00299_c0: GTP 7,8-8,9-dihydrolase | H2O + GTP → Formate + H+ + 7,8-Dihydroneopterin 3'-triphosphate | cytosol | 3.5.4.16 | MBU9062820.1 | -
rxn08333_c0: 1,4-dihydroxy-2-naphthoate octaprenyltransferase | 1-4-Dihydroxy-2-naphthoate + Farnesylfarnesylgeraniol → CO2 + PPi + 2-Demethylmenaquinol 8 | cytosol | 2.5.1.74 | - | -
rxn08130_c0: S-adenosylmethione:2-demthylmenaquinole methyltransferase (menaquinone 8) | S-Adenosyl-L-methionine + 2-Demethylmenaquinol 8 → S-Adenosyl-homocysteine + H+ + Menaquinol 8 | cytosol | 2.1.1.163 | - | -
rxn40674_c0: 5-demethylubiquinone-8 methyltransferase | S-Adenosyl-L-methionine + 2-Octaprenyl-3-methyl-5-hydroxy-6-methoxy-1,4-benzoquinone → S-Adenosyl-homocysteine + H+ + Ubiquinol-8 | cytosol | 2.1.1.64 | - | -